EColiCore2 (ECC2) (klamt-lab/CommModelPy): Reactions with no subsystem (part 2 of 4)
Organism: an organism or community that the file does not name
936 reactions.

- 2 H+ + Molybdate + adenylatedmolybdopterin → AMP + Cu2+ + H2O + molybdenumcofactor in the internal_Species. MOCOS, no gene assigned.
- H2O + IMP + Nicotinamideadeninedinucleotide → H+ + Nicotinamideadeninedinucleotide-reduced + Xanthosine5#-phosphate in the internal_Species. IMPD, no gene assigned.
- 2 H+ + 5,10-Methylenetetrahydrofolate + Nicotinamideadeninedinucleotide-reduced → 5-Methyltetrahydrofolate + Nicotinamideadeninedinucleotide in the internal_Species. MTHFR2, no gene assigned.
- 3-Carboxy-2-hydroxy-4-methylpentanoate + Nicotinamideadeninedinucleotide → 3-Carboxy-4-methyl-2-oxopentanoate + H+ + Nicotinamideadeninedinucleotide-reduced in the internal_Species. IPMD, no gene assigned.
- 3-Carboxy-4-methyl-2-oxopentanoate + H+ → 4-Methyl-2-oxopentanoate + CO2 in the internal_Species. OMCDC, no gene assigned.
- 4-Methyl-2-oxopentanoate + L-Glutamate → 2-Oxoglutarate + L-Leucine in the internal_Species. LEUTAi, no gene assigned.
- 2-Oxoglutarate + N-Succinyl-LL-2,6-diaminoheptanedioate ⇌ L-Glutamate + N-Succinyl-2-L-amino-6-oxoheptanedioate in the internal_Species. SDPTA, no gene assigned.
- L-Glutamate + 3-(Imidazol-4-yl)-2-oxopropylphosphate → 2-Oxoglutarate + L-Histidinolphosphate in the internal_Species. HSTPT, no gene assigned.
- 2-Oxoglutarate + L-Tyrosine ⇌ 3-(4-Hydroxyphenyl)pyruvate + L-Glutamate in the internal_Species. TYRTA, no gene assigned.
- 3-Phosphohydroxypyruvate + L-Glutamate → 2-Oxoglutarate + O-Phospho-L-serine in the internal_Species. PSERT, no gene assigned.
- 2-Oxoglutarate + L-Valine ⇌ 3-Methyl-2-oxobutanoate + L-Glutamate in the internal_Species. VALTA, no gene assigned.
- 3-Methyl-2-oxobutanoate + Acetyl-CoA + H2O → 3-Carboxy-3-hydroxy-4-methylpentanoate + CoenzymeA + H+ in the internal_Species. IPPS, no gene assigned.
- 2-Isopropylmaleate + H2O ⇌ 3-Carboxy-3-hydroxy-4-methylpentanoate in the internal_Species. IPPMIb, no gene assigned.
- CoenzymeA + Nicotinamideadeninedinucleotide + Pyruvate → Acetyl-CoA + CO2 + Nicotinamideadeninedinucleotide-reduced in the internal_Species. PDH, no gene assigned.
- Acetyl-CoA + ATP + Bicarbonate → ADP + H+ + Malonyl-CoA + Phosphate in the internal_Species. ACCOAC, no gene assigned.
- S-Adenosyl-L-methionine + Malonyl-CoA → S-Adenosyl-L-homocysteine + malonyl-CoAmethylester in the internal_Species. MALCOAMT, no gene assigned.
- H+ + Malonyl-[acyl-carrierprotein] + malonyl-CoAmethylester → CO2 + CoenzymeA + 3-Oxo-glutaryl-[acyl-carrierprotein]methylester in the internal_Species. OGMEACPS, no gene assigned.
- CoenzymeA + Pyruvate → Acetyl-CoA + Formate in the internal_Species. PFL, no gene assigned.
- Acetyl-CoA + H2O + Oxaloacetate → Citrate + CoenzymeA + H+ in the internal_Species. CS, no gene assigned.
- Citrate ⇌ cis-Aconitate + H2O in the internal_Species. ACONTa, no gene assigned.
- cis-Aconitate + H2O ⇌ Isocitrate in the internal_Species. ACONTb, no gene assigned.
- Isocitrate → Glyoxylate + Succinate in the internal_Species. ICL, no gene assigned.
- Acetyl-CoA + Glyoxylate + H2O → CoenzymeA + H+ + L-Malate in the internal_Species. MALS, no gene assigned.
- Acetyl-CoA + L-Serine ⇌ O-Acetyl-L-serine + CoenzymeA in the internal_Species. SERAT, no gene assigned.
- O-Acetyl-L-serine + Hydrogensulfide → Acetate + L-Cysteine + H+ in the internal_Species. CYSS, no gene assigned.
- Acetate (ac_p_ecoli1) + H+ (h_p_ecoli1) ⇌ Acetate (ac_c_ecoli1) + H+ (h_c_ecoli1) in the internal_Species. ACt2rpp, no gene assigned.
- D-4#-Phosphopantothenate + CTP + L-Cysteine → N-((R)-4-Phosphopantothenoyl)-L-cysteine + CMP + H+ + Diphosphate in the internal_Species. PPNCL2, no gene assigned.
- N-((R)-4-Phosphopantothenoyl)-L-cysteine + H+ → CO2 + Pantetheine4#-phosphate in the internal_Species. PPCDC, no gene assigned.
- ATP + H+ + Pantetheine4#-phosphate → Dephospho-CoA + Diphosphate in the internal_Species. PTPATi, no gene assigned.
- ATP + Dephospho-CoA → ADP + CoenzymeA + H+ in the internal_Species. DPCOAK, no gene assigned.
- L-Cysteine + O-Succinyl-L-homoserine → L-Cystathionine + H+ + Succinate in the internal_Species. SHSL1, no gene assigned.
- L-Cystathionine + H2O → L-Homocysteine + Ammonium + Pyruvate in the internal_Species. CYSTL, no gene assigned.
- H+ + 2 Pyruvate → (S)-2-Acetolactate + CO2 in the internal_Species. ACLS, no gene assigned.
- (R)-2,3-Dihydroxy-3-methylbutanoate + Nicotinamideadeninedinucleotidephosphate ⇌ (S)-2-Acetolactate + H+ + Nicotinamideadeninedinucleotidephosphate-reduced in the internal_Species. KARA1, no gene assigned.
- 2-Dehydropantoate + H+ + Nicotinamideadeninedinucleotidephosphate-reduced → Nicotinamideadeninedinucleotidephosphate + (R)-Pantoate in the internal_Species. DPR, no gene assigned.
- 6-Phospho-D-gluconate + Nicotinamideadeninedinucleotidephosphate → CO2 + Nicotinamideadeninedinucleotidephosphate-reduced + D-Ribulose5-phosphate in the internal_Species. GND, no gene assigned.
- Enoylglutaryl-[acyl-carrierprotein]methylester + H+ + Nicotinamideadeninedinucleotidephosphate-reduced → Glutaryl-[acyl-carrierprotein]methylester + Nicotinamideadeninedinucleotidephosphate in the internal_Species. EGMEACPR, no gene assigned.
- Glutaryl-[acyl-carrierprotein]methylester + H+ + Malonyl-[acyl-carrierprotein] → acylcarrierprotein + CO2 + 3-Oxo-pimeloyl-[acyl-carrierprotein]methylester in the internal_Species. OPMEACPS, no gene assigned.
- (R)-3-Hydroxytetradecanoyl-[acyl-carrierprotein] + UDP-N-acetyl-D-glucosamine ⇌ acylcarrierprotein + UDP-3-O-(3-hydroxytetradecanoyl)-N-acetylglucosamine in the internal_Species. UAGAAT, no gene assigned.
- H2O + UDP-3-O-(3-hydroxytetradecanoyl)-N-acetylglucosamine → Acetate + UDP-3-O-(3-hydroxytetradecanoyl)-D-glucosamine in the internal_Species. UHGADA, no gene assigned.
- H+ + Nicotinamideadeninedinucleotidephosphate-reduced + 3-Oxo-pimeloyl-[acyl-carrierprotein]methylester → 3-Hydroxypimeloyl-[acyl-carrierprotein]methylester + Nicotinamideadeninedinucleotidephosphate in the internal_Species. OPMEACPR, no gene assigned.
- 3-Hydroxypimeloyl-[acyl-carrierprotein]methylester → Enoylpimeloyl-[acyl-carrierprotein]methylester + H2O in the internal_Species. OPMEACPD, no gene assigned.
- Enoylpimeloyl-[acyl-carrierprotein]methylester + H+ + Nicotinamideadeninedinucleotidephosphate-reduced → Nicotinamideadeninedinucleotidephosphate + Pimeloyl-[acyl-carrierprotein]methylester in the internal_Species. EPMEACPR, no gene assigned.
- Oxidizedglutathione + H+ + Nicotinamideadeninedinucleotidephosphate-reduced ⇌ 2 Reducedglutathione + Nicotinamideadeninedinucleotidephosphate in the internal_Species. GTHOr, no gene assigned.
- glutaredoxin(oxidized) + 2 Reducedglutathione → glutaredoxin(reduced) + Oxidizedglutathione in the internal_Species. GRXR, no gene assigned.
- glutaredoxin(reduced) + 3#-Phosphoadenylylsulfate → glutaredoxin(oxidized) + 2 H+ + Adenosine3#,5#-bisphosphate + Sulfite in the internal_Species. PAPSR2, no gene assigned.
- H2O + Adenosine3#,5#-bisphosphate → AMP + Phosphate in the internal_Species. BPNT, no gene assigned.
- 5 H+ + 3 Nicotinamideadeninedinucleotidephosphate-reduced + Sulfite → 3 H2O + Hydrogensulfide + 3 Nicotinamideadeninedinucleotidephosphate in the internal_Species. SULRi, no gene assigned.
- L-Homoserine + Nicotinamideadeninedinucleotidephosphate ⇌ L-Aspartate4-semialdehyde + H+ + Nicotinamideadeninedinucleotidephosphate-reduced in the internal_Species. HSDy, no gene assigned.
- L-Aspartate4-semialdehyde + Pyruvate → 2,3-Dihydrodipicolinate + H+ + 2 H2O in the internal_Species. DHDPS, no gene assigned.
- 5,10-Methylenetetrahydrofolate + Nicotinamideadeninedinucleotidephosphate ⇌ 5,10-Methenyltetrahydrofolate + Nicotinamideadeninedinucleotidephosphate-reduced in the internal_Species. MTHFD, no gene assigned.
- H2O + 5,10-Methenyltetrahydrofolate ⇌ 10-Formyltetrahydrofolate + H+ in the internal_Species. MTHFC, no gene assigned.
- Nicotinamideadeninedinucleotide + Nicotinamideadeninedinucleotidephosphate-reduced → Nicotinamideadeninedinucleotide-reduced + Nicotinamideadeninedinucleotidephosphate in the internal_Species. NADTRHD, no gene assigned.
- 4 H+ + Nicotinamideadeninedinucleotide-reduced + Ubiquinone-8 ⇌ Nicotinamideadeninedinucleotide + Ubiquinol-8 + 3 H+ in the internal_Species. NADH16pp, no gene assigned.
- L-Malate + Nicotinamideadeninedinucleotide → CO2 + Nicotinamideadeninedinucleotide-reduced + Pyruvate in the internal_Species. ME1, no gene assigned.
- 4 H+ + Menaquinone8 + Nicotinamideadeninedinucleotide-reduced → Menaquinol8 + Nicotinamideadeninedinucleotide + 3 H+ in the internal_Species. NADH17pp, no gene assigned.
- Fumarate + Menaquinol8 → Menaquinone8 + Succinate in the internal_Species. FRD2, no gene assigned.
- ATP + Nicotinamideadeninedinucleotide → ADP + H+ + Nicotinamideadeninedinucleotidephosphate in the internal_Species. NADK, no gene assigned.
- L-Malate + Nicotinamideadeninedinucleotidephosphate → CO2 + Nicotinamideadeninedinucleotidephosphate-reduced + Pyruvate in the internal_Species. ME2, no gene assigned.
- H+ + Nicotinamideadeninedinucleotidephosphate-reduced + 3-Oxo-glutaryl-[acyl-carrierprotein]methylester → 3-Hydroxyglutaryl-[acyl-carrierprotein]methylester + Nicotinamideadeninedinucleotidephosphate in the internal_Species. OGMEACPR, no gene assigned.
- 3-Hydroxyglutaryl-[acyl-carrierprotein]methylester → Enoylglutaryl-[acyl-carrierprotein]methylester + H2O in the internal_Species. OGMEACPD, no gene assigned.
- Nicotinamideadeninedinucleotide-reduced + Nicotinamideadeninedinucleotidephosphate + 2 H+ → 2 H+ + Nicotinamideadeninedinucleotide + Nicotinamideadeninedinucleotidephosphate-reduced in the internal_Species. THD2pp, no gene assigned.
- Nicotinamideadeninedinucleotide + Pyridoxine5#-phosphate → H+ + Nicotinamideadeninedinucleotide-reduced + Pyridoxal5#-phosphate in the internal_Species. PDX5PO2, no gene assigned.
- 2-Hydroxy-3-oxopropanoate + H+ + Nicotinamideadeninedinucleotide-reduced ⇌ (R)-Glycerate + Nicotinamideadeninedinucleotide in the internal_Species. TRSARr, no gene assigned.
- ATP + (R)-Glycerate → 3-Phospho-D-glycerate + ADP + H+ in the internal_Species. GLYCK, no gene assigned.
- 3-Phospho-D-glycerate + Nicotinamideadeninedinucleotide → 3-Phosphohydroxypyruvate + H+ + Nicotinamideadeninedinucleotide-reduced in the internal_Species. PGCD, no gene assigned.
- D-Glycerate2-phosphate ⇌ 3-Phospho-D-glycerate in the internal_Species. PGM, no gene assigned.
- 1-deoxy-D-xylulose5-phosphate + Nicotinamideadeninedinucleotide + O-Phospho-4-hydroxy-L-threonine → CO2 + H+ + 2 H2O + Nicotinamideadeninedinucleotide-reduced + Pyridoxine5#-phosphate + Phosphate in the internal_Species. PDX5PS, no gene assigned.
- Nicotinamideadeninedinucleotide + Prephenate → 3-(4-Hydroxyphenyl)pyruvate + CO2 + Nicotinamideadeninedinucleotide-reduced in the internal_Species. PPND, no gene assigned.
- dihydrosirohydrochlorin + Nicotinamideadeninedinucleotide → H+ + Nicotinamideadeninedinucleotide-reduced + sirohydrochlorin in the internal_Species. SHCHD2, no gene assigned.
- Fe2+ + sirohydrochlorin → 3 H+ + Siroheme in the internal_Species. SHCHF, no gene assigned.
- ATP + dehydroglycine + 1-deoxy-D-xylulose5-phosphate + H+ + IscSwithboundsulfur + Nicotinamideadeninedinucleotidephosphate-reduced → 4-Methyl-5-(2-phosphoethyl)-thiazole + AMP + CO2 + 2 H2O + IscSsulfuracceptorprotein + Nicotinamideadeninedinucleotidephosphate + Diphosphate in the internal_Species. THZPSN3, no gene assigned.
- S-Adenosyl-L-methionine + Nicotinamideadeninedinucleotidephosphate-reduced + L-Tyrosine → p-Cresol + 5#-Deoxyadenosine + dehydroglycine + H+ + L-Methionine + Nicotinamideadeninedinucleotidephosphate in the internal_Species. TYRL, no gene assigned.
- H+ + Nicotinamideadeninedinucleotidephosphate-reduced + UDP-N-acetyl-3-O-(1-carboxyvinyl)-D-glucosamine → Nicotinamideadeninedinucleotidephosphate + UDP-N-acetylmuramate in the internal_Species. UAPGR, no gene assigned.
- L-Alanine + ATP + UDP-N-acetylmuramate → ADP + H+ + Phosphate + UDP-N-acetylmuramoyl-L-alanine in the internal_Species. UAMAS, no gene assigned.
- ATP + D-Glutamate + UDP-N-acetylmuramoyl-L-alanine → ADP + H+ + Phosphate + UDP-N-acetylmuramoyl-L-alanyl-D-glutamate in the internal_Species. UAMAGS, no gene assigned.
- meso-2,6-Diaminoheptanedioate + ATP + UDP-N-acetylmuramoyl-L-alanyl-D-glutamate → ADP + H+ + Phosphate + UDP-N-acetylmuramoyl-L-alanyl-D-gamma-glutamyl-meso-2,6-diaminopimelate in the internal_Species. UAAGDS, no gene assigned.
- H2O + Pyruvate + Ubiquinone-8 → Acetate + CO2 + Ubiquinol-8 in the internal_Species. POX, no gene assigned.
- ATP + H2O + Pyruvate → AMP + 2 H+ + Phosphoenolpyruvate + Phosphate in the internal_Species. PPS, no gene assigned.
- D-Glycerate2-phosphate ⇌ H2O + Phosphoenolpyruvate in the internal_Species. ENO, no gene assigned.
- Phosphoenolpyruvate + D-Glucose → D-Glucose6-phosphate + Pyruvate in the internal_Species. GLCptspp, no gene assigned.
- D-Glucose6-phosphate ⇌ D-Fructose6-phosphate in the internal_Species. PGI, no gene assigned.
- ATP + D-Fructose6-phosphate → ADP + D-Fructose1,6-bisphosphate + H+ in the internal_Species. PFK, no gene assigned.
- D-Fructose1,6-bisphosphate + H2O → D-Fructose6-phosphate + Phosphate in the internal_Species. FBP, no gene assigned.
- H2O + L-Tryptophan ⇌ Indole + Ammonium + Pyruvate in the internal_Species. TRPAS2, no gene assigned.
- 3-Methyl-2-oxobutanoate + L-Alanine ⇌ Pyruvate + L-Valine in the internal_Species. VPAMTr, no gene assigned.
- D-Arabinose5-phosphate + H2O + Phosphoenolpyruvate → 3-Deoxy-D-manno-octulosonate8-phosphate + Phosphate in the internal_Species. KDOPS, no gene assigned.
- H2O + 3-Deoxy-D-manno-octulosonate8-phosphate → 3-Deoxy-D-manno-2-octulosonate + Phosphate in the internal_Species. KDOPP, no gene assigned.
- CTP + 3-Deoxy-D-manno-2-octulosonate → CMP-3-deoxy-D-manno-octulosonate + Diphosphate in the internal_Species. KDOCT2, no gene assigned.
- CMP-3-deoxy-D-manno-octulosonate + 2,3,2#3#-Tetrakis(beta-hydroxymyristoyl)-D-glucosaminyl-1,6-beta-D-glucosamine1,4#-bisphosphate → CMP + H+ + KDO-lipidIV(A) in the internal_Species. MOAT, no gene assigned.
- CMP-3-deoxy-D-manno-octulosonate + KDO-lipidIV(A) → CMP + H+ + KDO(2)-lipidIV(A) in the internal_Species. MOAT2, no gene assigned.
- ATP + H2O + KDO(2)-lipidIV(A) → ADP + H+ + Phosphate + KDO(2)-lipidIV(A) in the internal_Species. K2L4Aabcpp, no gene assigned.
- ATP + H2O + KDO(2)-lipidIV(A) → ADP + H+ + Phosphate + KDO(2)-lipidIV(A) in the internal_Species. K2L4Aabctex, no gene assigned.
- CO2 + H2O + Phosphoenolpyruvate → H+ + Oxaloacetate + Phosphate in the internal_Species. PPC, no gene assigned.
- ATP + Oxaloacetate → ADP + CO2 + Phosphoenolpyruvate in the internal_Species. PPCK, no gene assigned.
- Phosphoenolpyruvate + Shikimate5-phosphate ⇌ 5-O-(1-Carboxyvinyl)-3-phosphoshikimate + Phosphate in the internal_Species. PSCVT, no gene assigned.
- 5-O-(1-Carboxyvinyl)-3-phosphoshikimate → chorismate + Phosphate in the internal_Species. CHORS, no gene assigned.
- chorismate + L-Glutamine → Anthranilate + L-Glutamate + H+ + Pyruvate in the internal_Species. ANS, no gene assigned.
- chorismate → Prephenate in the internal_Species. CHORM, no gene assigned.
- H+ + Prephenate → CO2 + H2O + Phenylpyruvate in the internal_Species. PPNDH, no gene assigned.
- chorismate → 4-Hydroxybenzoate + Pyruvate in the internal_Species. CHRPL, no gene assigned.
- ADP + H+ + Phosphoenolpyruvate → ATP + Pyruvate in the internal_Species. PYK, no gene assigned.
- Phosphoenolpyruvate + UDP-N-acetyl-D-glucosamine → Phosphate + UDP-N-acetyl-3-O-(1-carboxyvinyl)-D-glucosamine in the internal_Species. UAGCVT, no gene assigned.
- H2O + Pimeloyl-[acyl-carrierprotein]methylester → Methanol + Pimeloyl-[acyl-carrierprotein] in the internal_Species. PMEACPE, no gene assigned.
- Methanol (meoh_p_ecoli1) ⇌ Methanol (meoh_c_ecoli1) in the internal_Species. MEOHtrpp, no gene assigned.
- L-Alanine + Pimeloyl-[acyl-carrierprotein] → 8-Amino-7-oxononanoate + acylcarrierprotein + CO2 in the internal_Species. AOXSr2, no gene assigned.
- D-Ribulose5-phosphate ⇌ D-Arabinose5-phosphate in the internal_Species. A5PISO, no gene assigned.
- D-Ribulose5-phosphate → 3,4-dihydroxy-2-butanone4-phosphate + H+ + forBIO c in the internal_Species. DB4PS, no gene assigned.
- D-Ribulose5-phosphate ⇌ D-Xylulose5-phosphate in the internal_Species. RPE, no gene assigned.
- alpha-D-Ribose5-phosphate ⇌ D-Ribulose5-phosphate in the internal_Species. RPI, no gene assigned.
- beta-Alanine + ATP + (R)-Pantoate → AMP + H+ + (R)-Pantothenate + Diphosphate in the internal_Species. PANTS, no gene assigned.
- ATP + (R)-Pantothenate → D-4#-Phosphopantothenate + ADP + H+ in the internal_Species. PNTK, no gene assigned.
- Fumarate + H2O ⇌ L-Malate in the internal_Species. FUM, no gene assigned.
- Acetyl-CoA + D-Glucosamine1-phosphate → N-Acetyl-D-glucosamine1-phosphate + CoenzymeA + H+ in the internal_Species. G1PACT, no gene assigned.
- N-Acetyl-D-glucosamine1-phosphate + H+ + UTP → Diphosphate + UDP-N-acetyl-D-glucosamine in the internal_Species. UAGDP, no gene assigned.
- Formate + H+ → CO2 + H2 in the internal_Species. FHL, no gene assigned.
- H2 (h2_p_ecoli1) ⇌ H2 (h2_c_ecoli1) in the internal_Species. H2tpp, no gene assigned.
- Formate (for_c_ecoli1) → Formate (for_p_ecoli1) in the internal_Species. FORtppi, no gene assigned.
- Formate (for_e_ecoli1) ⇌ Formate (for_p_ecoli1) in the internal_Species. FORtex, no gene assigned.
- 3-Methyl-2-oxobutanoate + H2O + 5,10-Methylenetetrahydrofolate → 2-Dehydropantoate + 5,6,7,8-Tetrahydrofolate in the internal_Species. MOHMT, no gene assigned.
- H2O + O-Phospho-L-serine → Phosphate + L-Serine in the internal_Species. PSP L, no gene assigned.
- CDP-1,2-dihexadecanoylglycerol + L-Serine → CMP + H+ + phosphatidylserine(dihexadecanoyl,n-C16:0) in the internal_Species. PSSA160, no gene assigned.
- H+ + phosphatidylserine(dihexadecanoyl,n-C16:0) → CO2 + phosphatidylethanolamine(dihexadecanoyl,n-C16:0) in the internal_Species. PSD160, no gene assigned.
- ATP + H2O + phosphatidylethanolamine(dihexadecanoyl,n-C16:0) → ADP + H+ + Phosphate + phosphatidylethanolamine(dihexadecanoyl,n-C16:0) in the internal_Species. PE160abcpp, no gene assigned.
- CDP-1,2-dihexadec-9-enoylglycerol + L-Serine → CMP + H+ + phosphatidylserine(dihexadec-9-enoyl,n-C16:1) in the internal_Species. PSSA161, no gene assigned.
- H+ + phosphatidylserine(dihexadec-9-enoyl,n-C16:1) → CO2 + phosphatidylethanolamine(dihexadec-9enoyl,n-C16:1) in the internal_Species. PSD161, no gene assigned.
- ATP + H2O + phosphatidylethanolamine(dihexadec-9enoyl,n-C16:1) → ADP + H+ + Phosphate + phosphatidylethanolamine(dihexadec-9enoyl,n-C16:1) in the internal_Species. PE161abcpp, no gene assigned.
- H2O + L-Histidinolphosphate → L-Histidinol + Phosphate in the internal_Species. HISTP, no gene assigned.
- ATP + L-Glutamine + H2O + Xanthosine5#-phosphate → AMP + L-Glutamate + GMP + 2 H+ + Diphosphate in the internal_Species. GMPS2, no gene assigned.
- ATP + GMP ⇌ ADP + GDP in the internal_Species. GK1, no gene assigned.
- Farnesyldiphosphate + 8 Isopentenyldiphosphate → 8 Diphosphate + Undecaprenyldiphosphate in the internal_Species. UDCPDPS, no gene assigned.
- Isopentenyldiphosphate ⇌ Dimethylallyldiphosphate in the internal_Species. IPDDI, no gene assigned.
- H2O + Succinyl-CoA + 2,3,4,5-Tetrahydrodipicolinate → CoenzymeA + N-Succinyl-2-L-amino-6-oxoheptanedioate in the internal_Species. THDPS, no gene assigned.
- 4 H+ + UroporphyrinogenIII → 4 CO2 + CoproporphyrinogenIII in the internal_Species. UPPDC1, no gene assigned.
- H+ (h_p_ecoli1) + L-Proline (pro__L_p_ecoli1) ⇌ H+ (h_c_ecoli1) + L-Proline (pro__L_c_ecoli1) in the internal_Species. PROt2rpp, no gene assigned.
- ATP + L-Glutamine + H2O + UTP → ADP + CTP + L-Glutamate + 2 H+ + Phosphate in the internal_Species. CTPS2, no gene assigned.
- CTP + H+ + 1,2-dihexadecanoyl-sn-glycerol3-phosphate → CDP-1,2-dihexadecanoylglycerol + Diphosphate in the internal_Species. DASYN160, no gene assigned.
- CTP + H+ + 1,2-dihexadec-9-enoyl-sn-glycerol3-phosphate → CDP-1,2-dihexadec-9-enoylglycerol + Diphosphate in the internal_Species. DASYN161, no gene assigned.
- ATP + CDP ⇌ ADP + CTP in the internal_Species. NDPK3, no gene assigned.
- L-Glutamine + H2O + 5-Phospho-alpha-D-ribose1-diphosphate → L-Glutamate + Diphosphate + 5-Phospho-beta-D-ribosylamine in the internal_Species. GLUPRT, no gene assigned.
- L-Glutamine + 5-[(5-phospho-1-deoxyribulos-1-ylamino)methylideneamino]-1-(5-phosphoribosyl)imidazole-4-carboxamide → 5-Amino-1-(5-Phospho-D-ribosyl)imidazole-4-carboxamide + D-erythro-1-(Imidazol-4-yl)glycerol3-phosphate + L-Glutamate + H+ in the internal_Species. IG3PS, no gene assigned.
- D-erythro-1-(Imidazol-4-yl)glycerol3-phosphate → H2O + 3-(Imidazol-4-yl)-2-oxopropylphosphate in the internal_Species. IGPDH, no gene assigned.
- dUMP + 5,10-Methylenetetrahydrofolate → 7,8-Dihydrofolate + dTMP in the internal_Species. TMDS, no gene assigned.
- ATP + dTMP ⇌ ADP + dTDP in the internal_Species. DTMPK, no gene assigned.
- ATP + dTDP ⇌ ADP + dTTP in the internal_Species. NDPK4, no gene assigned.
- Dihydroxyacetonephosphate ⇌ Glyceraldehyde3-phosphate in the internal_Species. TPI, no gene assigned.
- ATP + Shikimate → ADP + H+ + Shikimate5-phosphate in the internal_Species. SHKK, no gene assigned.
- (S)-Dihydroorotate + Fumarate → Orotate + Succinate in the internal_Species. DHORDfum, no gene assigned.
- Orotidine5#-phosphate + Diphosphate ⇌ Orotate + 5-Phospho-alpha-D-ribose1-diphosphate in the internal_Species. ORPT, no gene assigned.
- ATP + 5-Phospho-alpha-D-ribose1-diphosphate → Diphosphate + 1-(5-Phosphoribosyl)-ATP in the internal_Species. ATPPRT, no gene assigned.
- H2O + 1-(5-Phosphoribosyl)-ATP → H+ + Diphosphate + 1-(5-Phosphoribosyl)-AMP in the internal_Species. PRATPP, no gene assigned.
- H2O + 1-(5-Phosphoribosyl)-AMP → 1-(5-Phosphoribosyl)-5-[(5-phosphoribosylamino)methylideneamino]imidazole-4-carboxamide in the internal_Species. PRAMPC, no gene assigned.
- 1-(5-Phosphoribosyl)-5-[(5-phosphoribosylamino)methylideneamino]imidazole-4-carboxamide ⇌ 5-[(5-phospho-1-deoxyribulos-1-ylamino)methylideneamino]-1-(5-phosphoribosyl)imidazole-4-carboxamide in the internal_Species. PRMICI, no gene assigned.
- Succinate (succ_e_ecoli1) ⇌ Succinate (succ_p_ecoli1) in the internal_Species. SUCCtex, no gene assigned.
- H+ + 2 glxBIO c → 2-Hydroxy-3-oxopropanoate + CO2 in the internal_Species. GLXCL, no gene assigned.
- Glycerol3-phosphate + Hexadecanoyl-phosphate(n-C16:1) → 1-hexadec-9-enoyl-sn-glycerol3-phosphate + H+ + Phosphate in the internal_Species. APG3PAT161, no gene assigned.
- 1-hexadec-9-enoyl-sn-glycerol3-phosphate + cis-hexadec-9-enoyl-[acyl-carrierprotein](n-C16:1) → acylcarrierprotein + 1,2-dihexadec-9-enoyl-sn-glycerol3-phosphate in the internal_Species. AGPAT161, no gene assigned.
- Glycerol3-phosphate + Hexadecanoyl-phosphate(n-C16:0) → 1-hexadecanoyl-sn-glycerol3-phosphate + H+ + Phosphate in the internal_Species. APG3PAT160, no gene assigned.
- 1-hexadecanoyl-sn-glycerol3-phosphate + Palmitoyl-ACP(n-C16:0ACP) → acylcarrierprotein + 1,2-dihexadecanoyl-sn-glycerol3-phosphate in the internal_Species. AGPAT160, no gene assigned.
- 2,3-Bis(3-hydroxytetradecanoyl)-beta-D-glucosaminyl1-phosphate + UDP-2,3-bis(3-hydroxytetradecanoyl)glucosamine → H+ + LipidADisaccharide + UDP in the internal_Species. LPADSS, no gene assigned.
- ATP + LipidADisaccharide → ADP + H+ + 2,3,2#3#-Tetrakis(beta-hydroxymyristoyl)-D-glucosaminyl-1,6-beta-D-glucosamine1,4#-bisphosphate in the internal_Species. TDSK, no gene assigned.
- H2O + UDP-2,3-bis(3-hydroxytetradecanoyl)glucosamine → 2 H+ + 2,3-Bis(3-hydroxytetradecanoyl)-beta-D-glucosaminyl1-phosphate + UMP in the internal_Species. USHD, no gene assigned.
- ATP + UMP ⇌ ADP + UDP in the internal_Species. UMPK, no gene assigned.
- Flavinadeninedinucleotidereduced + 2 H+ + IscUwithtwobound[2Fe-2S]clusters → Flavinadeninedinucleotideoxidized + IscUwithbound[4Fe-4S]cluster in the internal_Species. I4FE4SR, no gene assigned.
- 4 H+ + IscUwithbound[4Fe-4S]cluster → [4Fe-4S]iron-sulfurcluster + IscUscaffoldprotein in the internal_Species. I4FE4ST, no gene assigned.
- Carbamoylphosphate + Ornithine ⇌ L-Citrulline + H+ + Phosphate in the internal_Species. OCBT, no gene assigned.
- L-Aspartate + ATP + L-Citrulline → AMP + N(omega)-(L-Arginino)succinate + H+ + Diphosphate in the internal_Species. ARGSS, no gene assigned.
- Acetate (ac_e_ecoli1) ⇌ Acetate (ac_p_ecoli1) in the internal_Species. ACtex, no gene assigned.
- AMP + ATP ⇌ 2 ADP in the internal_Species. ADK1, no gene assigned.
- Adenosine + ATP → ADP + AMP + H+ in the internal_Species. ADNK1, no gene assigned.
- L-Aspartate + GTP + IMP → N6-(1,2-Dicarboxyethyl)-AMP + GDP + 2 H+ + Phosphate in the internal_Species. ADSS, no gene assigned.
- L-Aspartate + ATP + Ammonium → AMP + L-Asparagine + H+ + Diphosphate in the internal_Species. ASNS2, no gene assigned.
- L-Aspartate + H+ → beta-Alanine + CO2 in the internal_Species. ASP1DC, no gene assigned.
- ATP + H2O → ADP + H+ + Phosphate in the internal_Species. ATPM, no gene assigned.
- ADP + Phosphate + 4 H+ ⇌ ATP + 3 H+ + H2O in the internal_Species. ATPS4rpp, no gene assigned.
- Calcium (ca2_e_ecoli1) ⇌ Calcium (ca2_p_ecoli1) in the internal_Species. CA2tex, no gene assigned.
- Calcium (ca2_c_ecoli1) + Sodium (na1_p_ecoli1) ⇌ Sodium (na1_c_ecoli1) + Calcium (ca2_p_ecoli1) in the internal_Species. CAt6pp, no gene assigned.
- ATP + CO2 + Ammonium ⇌ ADP + Carbamoylphosphate + 2 H+ in the internal_Species. CBMKr, no gene assigned.
- L-Aspartate + Carbamoylphosphate → N-Carbamoyl-L-aspartate + H+ + Phosphate in the internal_Species. ASPCT, no gene assigned.
- (S)-Dihydroorotate + H2O ⇌ N-Carbamoyl-L-aspartate + H+ in the internal_Species. DHORTS, no gene assigned.
- Chloride (cl_e_ecoli1) ⇌ Chloride (cl_p_ecoli1) in the internal_Species. CLtex, no gene assigned.
- H+ (h_c_ecoli1) + 2 Chloride (cl_p_ecoli1) → 2 Chloride (cl_c_ecoli1) + H+ (h_p_ecoli1) in the internal_Species. CLt3 2pp, no gene assigned.
- CO2 (co2_e_ecoli1) ⇌ CO2 (co2_p_ecoli1) in the internal_Species. CO2tex, no gene assigned.
- CO2 (co2_p_ecoli1) ⇌ CO2 (co2_c_ecoli1) in the internal_Species. CO2tpp, no gene assigned.
- Co2+ (cobalt2_e_ecoli1) ⇌ Co2+ (cobalt2_p_ecoli1) in the internal_Species. COBALT2tex, no gene assigned.
- Co2+ (cobalt2_p_ecoli1) → Co2+ (cobalt2_c_ecoli1) in the internal_Species. COBALT2tpp, no gene assigned.
- GTP + H2O → cyclicpyranopterinmonophosphate + Diphosphate in the internal_Species. CPMPS, no gene assigned.
- Cu2+ (cu2_e_ecoli1) ⇌ Cu2+ (cu2_p_ecoli1) in the internal_Species. CU2tex, no gene assigned.
- Cu2+ (cu2_p_ecoli1) → Cu2+ (cu2_c_ecoli1) in the internal_Species. CU2tpp, no gene assigned.
- 4 H+ + 0.5 O2 + Ubiquinol-8 → H2O + Ubiquinone-8 + 4 H+ in the internal_Species. CYTBO3 4pp, no gene assigned.
- ATP + CMP ⇌ ADP + CDP in the internal_Species. CYTK1, no gene assigned.
- D-Lactate (lac__D_e_ecoli1) ⇌ D-Lactate (lac__D_p_ecoli1) in the internal_Species. D-LACtex, no gene assigned.
- ATP + dAMP ⇌ ADP + dADP in the internal_Species. DADK, no gene assigned.
- (R)-2,3-Dihydroxy-3-methylbutanoate → 3-Methyl-2-oxobutanoate + H2O in the internal_Species. DHAD1, no gene assigned.
- ATP + Deoxyuridine → ADP + dUMP + H+ in the internal_Species. DURIK1, no gene assigned.
- Ethanol (etoh_e_ecoli1) ⇌ Ethanol (etoh_p_ecoli1) in the internal_Species. ETOHtex, no gene assigned.
- Ethanol (etoh_p_ecoli1) ⇌ Ethanol (etoh_c_ecoli1) in the internal_Species. ETOHtrpp, no gene assigned.
- Dodecanoyl-CoA(n-C12:0CoA) + H2O → CoenzymeA + Dodecanoate(n-C12:0) + H+ in the internal_Species. FACOAE120, no gene assigned.
- H2O + Palmitoyl-CoA(n-C16:0CoA) → CoenzymeA + H+ + Hexadecanoate(n-C16:0) in the internal_Species. FACOAE160, no gene assigned.
- H2O + Hexadecenoyl-CoA(n-C16:1CoA) → CoenzymeA + H+ + Hexadecenoate(n-C16:1) in the internal_Species. FACOAE161, no gene assigned.
- Fe2+ (fe2_e_ecoli1) ⇌ Fe2+ (fe2_p_ecoli1) in the internal_Species. FE2tex, no gene assigned.
- Fe2+ (fe2_p_ecoli1) → Fe2+ (fe2_c_ecoli1) in the internal_Species. FE2tpp, no gene assigned.
- Fe3+ (fe3_e_ecoli1) ⇌ Fe3+ (fe3_p_ecoli1) in the internal_Species. FE3tex, no gene assigned.
- ATP + H2O + Fe3+ → ADP + Fe3+ + H+ + Phosphate in the internal_Species. FE3abcpp, no gene assigned.
- D-Glucose (glc__D_e_ecoli1) ⇌ D-Glucose (glc__D_p_ecoli1) in the internal_Species. GLCtex, no gene assigned.
- D-Glucose (glc__D_p_ecoli1) + H+ (h_p_ecoli1) → D-Glucose (glc__D_c_ecoli1) + H+ (h_c_ecoli1) in the internal_Species. GLCt2pp, no gene assigned.
- ATP + D-Glucose → ADP + D-Glucose6-phosphate + H+ in the internal_Species. HEX1, no gene assigned.
- Glycerol (glyc_e_ecoli1) ⇌ Glycerol (glyc_p_ecoli1) in the internal_Species. GLYCtex, no gene assigned.
- Glycerol (glyc_c_ecoli1) ⇌ Glycerol (glyc_p_ecoli1) in the internal_Species. GLYCtpp, no gene assigned.
- ATP + Glycerol → ADP + Glycerol3-phosphate + H+ in the internal_Species. GLYK, no gene assigned.
- Glycerol3-phosphate + Ubiquinone-8 → Dihydroxyacetonephosphate + Ubiquinol-8 in the internal_Species. G3PD5, no gene assigned.
- GTP + H2O → 2-Amino-4-hydroxy-6-(erythro-1,2,3-trihydroxypropyl)dihydropteridinetriphosphate + H+ + forBIO c in the internal_Species. GTPCI, no gene assigned.
- 2-Amino-4-hydroxy-6-(erythro-1,2,3-trihydroxypropyl)dihydropteridinetriphosphate + H2O → Dihydroneopterinmonophosphate + H+ + Diphosphate in the internal_Species. DNTPPA, no gene assigned.
- Dihydroneopterinmonophosphate + H2O → Dihydroneopterin + Phosphate in the internal_Species. DNMPPA, no gene assigned.
- Dihydroneopterin ⇌ 6-hydroxymethyldihydropterin + Glycolaldehyde in the internal_Species. DHNPA2r, no gene assigned.
- 6-hydroxymethyldihydropterin + ATP → 6-hydroxymethyl-dihydropterinpyrophosphate + AMP + H+ in the internal_Species. HPPK2, no gene assigned.
- GTP + 3 H2O → 2,5-Diamino-6-(ribosylamino)-4-(3H)-pyrimidinone5#-phosphate + 2 H+ + Diphosphate + forBIO c in the internal_Species. GTPCII2, no gene assigned.
- 2,5-Diamino-6-(ribosylamino)-4-(3H)-pyrimidinone5#-phosphate + H+ + H2O → 5-Amino-6-(5#-phosphoribosylamino)uracil + Ammonium in the internal_Species. DHPPDA2, no gene assigned.
- H2O (h2o_e_ecoli1) ⇌ H2O (h2o_p_ecoli1) in the internal_Species. H2Otex, no gene assigned.
- H2O (h2o_p_ecoli1) ⇌ H2O (h2o_c_ecoli1) in the internal_Species. H2Otpp, no gene assigned.
- H2 (h2_e_ecoli1) ⇌ H2 (h2_p_ecoli1) in the internal_Species. H2tex, no gene assigned.
- CO2 + H2O ⇌ H+ + Bicarbonate in the internal_Species. HCO3E, no gene assigned.
- ATP + L-Homoserine → ADP + H+ + O-Phospho-L-homoserine in the internal_Species. HSK, no gene assigned.
- H2O + O-Phospho-L-homoserine → Phosphate + L-Threonine in the internal_Species. THRS, no gene assigned.
- L-Threonine → 2-Oxobutanoate + Ammonium in the internal_Species. THRD L, no gene assigned.
- H+ (h_e_ecoli1) ⇌ H+ (h_p_ecoli1) in the internal_Species. Htex, no gene assigned.
- 3-Carboxy-2-hydroxy-4-methylpentanoate ⇌ 2-Isopropylmaleate + H2O in the internal_Species. IPPMIa, no gene assigned.
- potassium (k_e_ecoli1) ⇌ potassium (k_p_ecoli1) in the internal_Species. Ktex, no gene assigned.
- H+ (h_p_ecoli1) + potassium (k_p_ecoli1) → H+ (h_c_ecoli1) + potassium (k_c_ecoli1) in the internal_Species. Kt2pp, no gene assigned.
- Methanol (meoh_e_ecoli1) ⇌ Methanol (meoh_p_ecoli1) in the internal_Species. MEOHtex, no gene assigned.
- magnesium (mg2_e_ecoli1) ⇌ magnesium (mg2_p_ecoli1) in the internal_Species. MG2tex, no gene assigned.
- 2 H+ (h_c_ecoli1) + magnesium (mg2_p_ecoli1) ⇌ magnesium (mg2_c_ecoli1) + 2 H+ (h_p_ecoli1) in the internal_Species. MG2t3 2pp, no gene assigned.
- Mn2+ (mn2_e_ecoli1) ⇌ Mn2+ (mn2_p_ecoli1) in the internal_Species. MNtex, no gene assigned.
- Mn2+ (mn2_p_ecoli1) → Mn2+ (mn2_c_ecoli1) in the internal_Species. MN2tpp, no gene assigned.
- Molybdate (mobd_e_ecoli1) ⇌ Molybdate (mobd_p_ecoli1) in the internal_Species. MOBDtex, no gene assigned.
- ATP + H2O + Molybdate → ADP + H+ + Molybdate + Phosphate in the internal_Species. MOBDabcpp, no gene assigned.
- ATP + GDP ⇌ ADP + GTP in the internal_Species. NDPK1, no gene assigned.
- ATP + UDP ⇌ ADP + UTP in the internal_Species. NDPK2, no gene assigned.
- Ammonium (nh4_e_ecoli1) ⇌ Ammonium (nh4_p_ecoli1) in the internal_Species. NH4tex, no gene assigned.
- Ammonium (nh4_p_ecoli1) ⇌ Ammonium (nh4_c_ecoli1) in the internal_Species. NH4tpp, no gene assigned.
- nickel (ni2_e_ecoli1) ⇌ nickel (ni2_p_ecoli1) in the internal_Species. NI2tex, no gene assigned.
- nickel (ni2_p_ecoli1) → nickel (ni2_c_ecoli1) in the internal_Species. NI2tpp, no gene assigned.
- dAMP + H2O → Deoxyadenosine + Phosphate in the internal_Species. NTD6, no gene assigned.
- O2 (o2_e_ecoli1) ⇌ O2 (o2_p_ecoli1) in the internal_Species. O2tex, no gene assigned.
- O2 (o2_p_ecoli1) ⇌ O2 (o2_c_ecoli1) in the internal_Species. O2tpp, no gene assigned.
- H+ + Orotidine5#-phosphate → CO2 + UMP in the internal_Species. OMPDC, no gene assigned.
- H+ (h_p_ecoli1) + Phosphate (pi_p_ecoli1) ⇌ H+ (h_c_ecoli1) + Phosphate (pi_c_ecoli1) in the internal_Species. PIt2rpp, no gene assigned.
- Phosphate (pi_e_ecoli1) ⇌ Phosphate (pi_p_ecoli1) in the internal_Species. PItex, no gene assigned.
- ATP + Phosphate ⇌ ADP + Diphosphate in the internal_Species. PPKr, no gene assigned.
- 5-amino-1-(5-phospho-D-ribosyl)imidazole-4-carboxylate + L-Aspartate + ATP → (S)-2-[5-Amino-1-(5-phospho-D-ribosyl)imidazole-4-carboxamido]succinate + ADP + H+ + Phosphate in the internal_Species. PRASCSi, no gene assigned.
- Sodium (na1_p_ecoli1) + L-Proline (pro__L_p_ecoli1) → Sodium (na1_c_ecoli1) + L-Proline (pro__L_c_ecoli1) in the internal_Species. PROt4pp, no gene assigned.
- H2O + N-Succinyl-LL-2,6-diaminoheptanedioate → LL-2,6-Diaminoheptanedioate + Succinate in the internal_Species. SDPDS, no gene assigned.
- LL-2,6-Diaminoheptanedioate ⇌ meso-2,6-Diaminoheptanedioate in the internal_Species. DAPE, no gene assigned.
- meso-2,6-Diaminoheptanedioate + H+ → CO2 + L-Lysine in the internal_Species. DAPDC, no gene assigned.
- Sulfate (so4_e_ecoli1) ⇌ Sulfate (so4_p_ecoli1) in the internal_Species. SO4tex, no gene assigned.
- H+ (h_p_ecoli1) + Sulfate (so4_p_ecoli1) → H+ (h_c_ecoli1) + Sulfate (so4_c_ecoli1) in the internal_Species. SO4t2pp, no gene assigned.
- ATP + GTP + H2O + Sulfate → Adenosine5#-phosphosulfate + GDP + Phosphate + Diphosphate in the internal_Species. SADT2, no gene assigned.
- Adenosine5#-phosphosulfate + ATP → ADP + H+ + 3#-Phosphoadenylylsulfate in the internal_Species. ADSK, no gene assigned.
- Zinc (zn2_e_ecoli1) ⇌ Zinc (zn2_p_ecoli1) in the internal_Species. Zn2tex, no gene assigned.
- Zinc (zn2_p_ecoli1) → Zinc (zn2_c_ecoli1) in the internal_Species. ZN2tpp, no gene assigned.
- →. EX_Biomass, no gene assigned. Closed in the default model.